One subsystem of AGORA2 Enterococcus raffinosus NBRC 100492, a genome-scale metabolic model of Enterococcus raffinosus NBRC 100492, version 2.01: 6 reactions and 14 genes.

reaction | equation | compartment | EC | gene rule | PMID
L-arabinitol:NADP oxidoreductase | L-arabinitol + Nicotinamide adenine dinucleotide phosphate <=> L-arabinose + proton + Nicotinamide adenine dinucleotide phosphate - reduced | cytosol | 1.1.1.21 | ER1_RS18860 or ER1_RS10075 or ER1_RS14900 or ER1_RS05240 or ER1_RS18275 | -
L-arabinose isomerase | L-arabinose <=> L-Ribulose | cytosol | 5.3.1.4 | ER1_RS10405 | -
D-mannonate hydrolyase | D-Mannonate => 2-Dehydro-3-deoxy-D-gluconate + Water | cytosol | 4.2.1.8 | ER1_RS11250 | -
2-dehydro-3-deoxygluconokinase | 2-Dehydro-3-deoxy-D-gluconate + ATP => 2-Dehydro-3-deoxy-D-gluconate 6-phosphate + ADP + proton | cytosol | 2.7.1.178, 2.7.1.45 | ER1_RS15800 or ER1_RS13240 | -
L-ribulose-phosphate 4-epimerase | L-Ribulose 5-phosphate <=> D-xylulose 5-phosphate(2-) | cytosol | 5.1.3.4 | ER1_RS13175 or ER1_RS10410 or ER1_RS15915 or ER1_RS14055 | -
Rhamnulokinase | ATP + L-xylulose <=> ADP + proton + L-Xylulose 1-phosphate | cytosol | 2.7.1.5 | ER1_RS17170 | -

Genes: ER1_RS18860, ER1_RS10075, ER1_RS14900, ER1_RS05240, ER1_RS18275, ER1_RS10405, ER1_RS15800, ER1_RS13240, ER1_RS11250, ER1_RS13175, ER1_RS10410, ER1_RS15915, ER1_RS14055, ER1_RS17170

Subsystem: Pentose and glucuronate interconversions